Cardiolipin Biosynthesis CL(15:0/15:0/i-15:0/i-21:0) (SMP0204563)

Organism: Homo sapiens
Category: Metabolic

Description:
Cardiolipin (CL) is an important component of the inner mitochondrial membrane where it constitutes about 20% of the total lipid composition. It is essential for the optimal function of numerous enzymes that are involved in mitochondrial energy metabolism (Wikipedia). Cardiolipin biosynthesis occurs mainly in the mitochondria, but there also exists an alternative synthesis route for CDP-diacylglycerol that takes place in the endoplasmic reticulum. This second route may supplement this pathway. All membrane-localized enzymes are coloured dark green in the image. First, dihydroxyacetone phosphate (or glycerone phosphate) from glycolysis is used by the cytosolic enzyme glycerol-3-phosphate dehydrogenase [NAD(+)] to synthesize sn-glycerol 3-phosphate. Second, the mitochondrial outer membrane enzyme glycerol-3-phosphate acyltransferase esterifies an acyl-group to the sn-1 position of sn-glycerol 3-phosphate to form 1-acyl-sn-glycerol 3-phosphate (lysophosphatidic acid or LPA). Third, the enzyme 1-acyl-sn-glycerol-3-phosphate acyltransferase converts LPA into phosphatidic acid (PA or 1,2-diacyl-sn-glycerol 3-phosphate) by esterifying an acyl-group to the sn-2 position of the glycerol backbone. PA is then transferred to the inner mitochondrial membrane to continue cardiolipin synthesis. Fourth, magnesium-dependent phosphatidate cytidylyltransferase catalyzes the conversion of PA into CDP-diacylglycerol. Fifth, CDP-diacylglycerol--glycerol-3-phosphate 3-phosphatidyltransferase synthesizes phosphatidylglycerophosphate (PGP). Sixth, phosphatidylglycerophosphatase and protein-tyrosine phosphatase dephosphorylates PGP to form phosphatidylglycerol (PG). Last, cardiolipin synthase catalyzes the synthesis of cardiolipin by transferring a phosphatidyl group from a second CDP-diacylglycerol to PG. It requires a divalent metal cation cofactor.

Proteins:
Glycerol-3-phosphate dehydrogenase [NAD(+)], cytoplasmic (GPD1, P21695); 1-Acyl-sn-glycerol-3-phosphate acyltransferase epsilon (AGPAT5, Q9NUQ2); Phosphatidate cytidylyltransferase 2 (CDS2, O95674); CDP-diacylglycerol--glycerol-3-phosphate 3-phosphatidyltransferase, mitochondrial (PGS1, Q32NB8); Phosphatidylglycerophosphatase and protein-tyrosine phosphatase 1 (PTPMT1, Q8WUK0); Cardiolipin synthase (CRLS1, Q9UJA2); Glycerol-3-phosphate acyltransferase

Genes in the diagram:
GPAM

Metabolites:
CDP-DG(15:0/15:0); CDP-DG(i-15:0/i-21:0); Coenzyme A; Cytidine monophosphate; Cytidine triphosphate; Dihydroxyacetone phosphate; Glycerol 3-phosphate; Hydrogen Ion; LysoPA(15:0/0:0); NAD; NADH; PA(15:0/15:0); Pentadecanoyl-CoA; PG(16:0/16:0); PGP(15:0/15:0); Phosphate; Pyrophosphate; Water

Reactions among these elements:
1. Dihydroxyacetone phosphate + NADH => Glycerol 3-phosphate + NAD; catalyst: Glycerol-3-phosphate dehydrogenase [NAD(+)], cytoplasmic (GPD1)
2. CDP-DG(15:0/15:0) + Glycerol 3-phosphate => PGP(15:0/15:0) + Cytidine monophosphate; catalyst: CDP-diacylglycerol--glycerol-3-phosphate 3-phosphatidyltransferase, mitochondrial
3. Pentadecanoyl-CoA + Glycerol 3-phosphate => Coenzyme A + LysoPA(15:0/0:0); catalyst: Glycerol-3-phosphate acyltransferase (GPAM), glycerol-3-phosphate acyltransferase
4. LysoPA(15:0/0:0) + Pentadecanoyl-CoA => Coenzyme A + PA(15:0/15:0); catalyst: 1-Acyl-sn-glycerol-3-phosphate acyltransferase epsilon

References:
PMID 16678169, PMID 21173190, PMID 22409430, PMID 18238778, PMID 16460752, PMID 24549054, PMID 7772607, PMID 14702039, PMID 17974005